Citrate cycle (TCA cycle) in Pseudescherichia vulneris
Subsystem of 566.7 (emmamglass/ProbioticsAndWomensHealth), a genome-scale metabolic model of Pseudescherichia vulneris. It holds 12 reactions and 25 genes.
The model file names no subsystems; reactions are grouped by the subsystem or pathway that their identifiers have in BiGG, VMH, KEGG or MetaCyc, so a group may be only a fragment of its pathway.
Identifiers like yre:HEC60_06350 are KEGG genes, often of other species, which seem to stand in for this genome's matching genes.

reaction | equation | compartment | EC | gene rule | PMID
rxn33856_c: Fumarate Hydratase | L-Malate <-> Fumarate + H2O | cytosol | 4.2.1.2 | yre:HEC60_06350 or ccv:CCV52592_0433 or cko:CKO_02424 or mety:MRY16398_23880 | -
rxn30643_c: Complex_II | Succinate + Q <-> Fumarate + QH2 | cytosol | 1.3.5.1 | esc:Entcl_4000 or ecly:LI62_07145 or dal:Dalk_4444 or ahn:NCTC12129_03493 or kie:NCTC12125_02268 or enf:AKI40_2180 or lpd:AYR62_15150 or eec:EcWSU1_00359 or lhk:LHK_02418 or bage:BADSM9389_37450 or ree:electrica_04658 | -
rxn28991_c: Succinate Thiokinase | ATP + CoA + Succinate <-> ADP + Phosphate + Succinyl-CoA | cytosol | 6.2.1.5 | eae:EAE_14180 or ksa:C813_08115 | -
rxn31235_c: 2-oxoacid dehydrogenase family protein | Succinyl-CoA + Dihydrolipoamide-E <-> S-Succinyldihydrolipoamide-E + CoA | cytosol | 2.3.1.61 | laz:A8A57_06520 | -
rxn31243_c: 2-oxoglutarate dehydrogenase E1 component, putative / oxoglutarate decarboxylase, putative / alpha-ketoglutaric dehydrogenase, putative | Enzyme N6-(lipoyl)lysine + 3-Carboxy-1-hydroxypropyl-ThPP <-> S-Succinyldihydrolipoamide-E + TPP | cytosol | 1.2.4.2 | ksa:C813_08130 | -
rxn31217_c: 2-Oxoglutarate Dehydrogenase E1 Component, Putative / Oxoglutarate Decarboxylase, Putative / Alpha-Ketoglutaric Dehydrogenase, Putative | 2-Oxoglutarate + TPP + H+ -> 3-Carboxy-1-hydroxypropyl-ThPP + CO2 | cytosol | 1.2.4.2 | ksa:C813_08130 | -
rxn34245_c: Malate Dehydrogenase (Nad) | NAD + L-Malate <-> NADH + Oxaloacetate + H+ | cytosol | 1.1.1.299, 1.1.1.37 | mety:MRY16398_05400 | -
rxn34204_c: Citrate Synthase | H2O + Acetyl-CoA + Oxaloacetate -> CoA + H+ + Citrate | cytosol | 2.3.3.1, 2.3.3.16, 2.3.3.3 | kin:AB182_17640 | -
rxn33231_c: Aconitate Hydratase | Citrate <-> H2O + cis-Aconitate | cytosol | 4.2.1.3, 4.2.1.4 | hyf:DTO96_101282 or kot:EH164_10775 or ctu:CTU_07550 | -
rxn34304_c: Aconitate Hydratase, Cytoplasmic, Putative / Citrate Hydro-Lyase/Aconitase, Putative | cis-Aconitate + H2O <-> Isocitrate | cytosol | 4.2.1.3 | hyf:DTO96_101282 or kot:EH164_10775 or ctu:CTU_07550 | -
rxn32171_c: Isocitrate:Nadp+ Oxidoreductase | Isocitrate + NADP <-> NADPH + H+ + Oxalosuccinate | cytosol | 1.1.1.42 | kin:AB182_09780 | -
rxn25051_c: IDH (ambiguous) | Oxalosuccinate + H+ -> 2-Oxoglutarate + CO2 | cytosol | 1.1.1.42, 4.1.1.- | kin:AB182_09780 | -